# Bacterial secretion system - Rhodovulum sp. HP10
KEGG pathway rhov03070
Organism: Rhodovulum sp. HP10 (Prokaryotes > Bacteria > Alphaproteobacteria > Rhodovulum)
Derived from the reference map by orthology, which does not show that the pathway is active here.
Class: Environmental Information Processing > Membrane transport

Genes
- ACK8CO_00965: TolC family outer membrane protein [K12340]
- ACK8CO_14975: HlyD family type I secretion periplasmic adaptor subunit [K11003]
- ACK8CO_14970: peptidase domain-containing ABC transporter [K11004]
- secD (ACK8CO_04050): (GenBank) protein translocase subunit SecD [K03072]
- secF (ACK8CO_04045): (GenBank) protein translocase subunit SecF [K03074]
- secE (ACK8CO_12245): (GenBank) preprotein translocase subunit SecE [K03073]
- secG (ACK8CO_12910): (GenBank) preprotein translocase subunit SecG [K03075]
- secY (ACK8CO_12410): (GenBank) preprotein translocase subunit SecY [K03076]
- yajC (ACK8CO_04055): (GenBank) preprotein translocase subunit YajC [K03210]
- yidC (ACK8CO_12540): (GenBank) membrane protein insertase YidC [K03217]
- secA (ACK8CO_09165): (GenBank) preprotein translocase subunit SecA [K03070; EC 7.4.2.8]
- ftsY (ACK8CO_05680): (GenBank) signal recognition particle-docking protein FtsY [K03110]
- secB (ACK8CO_09420): (GenBank) protein-export chaperone SecB [K03071]
- ffh (ACK8CO_05875): (GenBank) signal recognition particle protein [K03106; EC 3.6.5.4]
- tatA (ACK8CO_03515): (GenBank) twin-arginine translocase TatA/TatE family subunit [K03116]
- tatB (ACK8CO_03510): (GenBank) Sec-independent protein translocase protein TatB [K03117]
- tatC (ACK8CO_03505): (GenBank) twin-arginine translocase subunit TatC [K03118]
- ACK8CO_10810: type VI secretion system Vgr family protein [K11904]
- ACK8CO_11290: type VI secretion system Vgr family protein [K11904]
- ACK8CO_11320: Hcp family type VI secretion system effector [K11903]
- tssM (ACK8CO_11410): (GenBank) type VI secretion system membrane subunit TssM [K11891]
- icmH (ACK8CO_11405): (GenBank) type IVB secretion system protein IcmH/DotU [K11892]
- tssH (ACK8CO_11340): (GenBank) type VI secretion system ATPase TssH [K11907]
- ACK8CO_01335: VWA domain-containing protein [K11912; EC 2.7.11.1]
